alpha_day_RS_DM (Subasree514/Flux_Simulations): Sucrose Biosynthesis
Organism: an organism or community that the file does not name
5 reactions.

1. GLUC1PURIDYLTRANS-RXN:UTP--glucose-1-phosphate uridylyltransferase, EC 2.7.7.9
   GLC-1-P + H+ + UTP ⇌ PPi + UDP_GLUCOSE  (cytoplasm)

2. SUCROSE-PHOSPHATE-SYNTHASE-RXN:Sucrose-phosphate synthase, EC 2.4.1.14
   FRUCTOSE-6P + UDP_GLUCOSE → H+ + SUCROSE-6P + UDP  (cytoplasm)

3. SUCROSE-PHOSPHATASE-RXN:Sucrose-phosphatase, EC 3.1.3.24
   SUCROSE-6P + H2O → Pi + Sucrose  (cytoplasm)

4. PHOSPHOGLUCMUT-RXN:|Phosphoglucomutase|, EC 5.4.2.2
   GLC-1-P ⇌ GLC-6-P  (cytoplasm)

5. PHOSPHOGLUCMUT-RXN:|Phosphoglucomutase|, EC 5.4.2.2
   GLC-1-P ⇌ GLC-6-P  (plastid)